One subsystem of AGORA2 Salmonella enterica subsp enterica serovar Enteritidis str CDC 2010K 0899, a genome-scale metabolic model of Salmonella enterica subsp enterica serovar Enteritidis str CDC 2010K 0899, version 2.01: 6 reactions and 12 genes.

1. Oxaloacetate Decarboxylase, EC 1.1.1.38, 1.1.1.40, 4.1.1.-, 4.1.1.3
   H+ + Oxaloacetate => CO2 + Pyruvate  (cytosol)
   Genes: (SEEE0899_RS32285 or SEEE0899_RS43595) or (SEEE0899_RS32290 or SEEE0899_RS43600 or SEEE0899_RS32270) or (SEEE0899_RS24365 or SEEE0899_RS32265)

2. Propanoate:CoA ligase (AMP-forming) irreversible
   ATP + H+ + Propionate => Propinol adenylate + Diphosphate  (cytosol)
   Genes: SEEE0899_RS29035

3. Propinol Adenylate:Coa Ligase (AMP-Forming) Ec:6.2.1.17 Ec:6.2.1.1
   Propinol adenylate + CoA <=> AMP + H+ + Propanoyl-CoA  (cytosol)
   Genes: SEEE0899_RS29035

4. ATP:(R)-Glycerate 3-Phosphotransferase Ec:2.7.1.31
   ATP + D-glycerate => 3-Phospho-D-glycerate + ADP + H+  (cytosol)
   Genes: SEEE0899_RS30415 or SEEE0899_RS41040 or SEEE0899_RS42465

5. Isocitrate:NADP+ Oxidoreductase (Decarboxylating) Ec:1.1.1.42
   Isocitrate + NADP+ <=> oxalatosuccinate(3-) + H+ + NADPH  (cytosol)
   Genes: SEEE0899_RS34960

6. Oxalosuccinate:NADP+ Oxidoreductase (Decarboxylating) Ec:1.1.1.42
   oxalatosuccinate(3-) + H+ => 2-Oxoglutarate + CO2  (cytosol)
   Genes: SEEE0899_RS34960

Genes: SEEE0899_RS32285, SEEE0899_RS43595, SEEE0899_RS32290, SEEE0899_RS43600, SEEE0899_RS32270, SEEE0899_RS24365, SEEE0899_RS32265, SEEE0899_RS34960, SEEE0899_RS29035, SEEE0899_RS30415, SEEE0899_RS41040, SEEE0899_RS42465

Subsystem: Unassigned